Carbapenem biosynthesis - Streptococcus pyogenes MGAS15252 (serotype M59)
KEGG pathway stg00332
Organism: Streptococcus pyogenes MGAS15252 (serotype M59) (Prokaryotes > Bacteria > Bacilli > Streptococcus)
Genes are placed on KEGG's reference pathway by orthology. The organism may not use every step.
Class: Metabolism > Biosynthesis of other secondary metabolites

[Reactions]
L-Glutamate => L-Glutamyl 5-phosphate. ATP + L-Glutamate <=> ADP + L-Glutamyl 5-phosphate (R00239, EC 2.7.2.11). Catalysed by glutamate 5-kinase: proB (MGAS15252_1268).
L-Glutamyl 5-phosphate => L-Glutamate 5-semialdehyde. L-Glutamate 5-semialdehyde + Orthophosphate + NADP+ <=> L-Glutamyl 5-phosphate + NADPH + H+ (R03313, EC 1.2.1.41). Catalysed by glutamate-5-semialdehyde dehydrogenase: proA (MGAS15252_1267).
